CoA synthesis in Carnobacterium maltaromaticum
Subsystem of Carnobacterium_maltaromaticum_A41_bc85_testmultiplegenomes (TheMEMOLab/SalmonMicrobialGenomeAtlas_SMGA), a genome-scale metabolic model of Carnobacterium maltaromaticum. It holds 8 reactions and 9 genes.

1. acyl-carrier protein synthase (ACPS1), EC 2.7.8.7
   apoprotein + CoA -> acyl carrier protein + H+ + adenosine 3,5-bismonophosphate(4-)  (cytosol)
   Genes: Carnobacterium_maltaromaticum_A41_bc85__testmultiplegenomes.RAST.CDS.740

2. Pantothenate Kinase (PNTK), EC 2.7.1.33
   ATP + (R)-Pantothenate -> D-4-Phosphopantothenate + ADP + H+  (cytosol)
   Genes: Carnobacterium_maltaromaticum_A41_bc85__testmultiplegenomes.RAST.CDS.3339

3. Phosphopantothenate-Cysteine Ligase (PPNCL3), EC 6.3.2, 6.3.2.5
   D-4-Phosphopantothenate + ATP + L-cysteine -> N-((R)-4-Phosphopantothenoyl)-L-cysteine + AMP + H+ + Diphosphate  (cytosol)
   Genes: Carnobacterium_maltaromaticum_A41_bc85__testmultiplegenomes.RAST.CDS.1732 or Carnobacterium_maltaromaticum_A41_bc85__testmultiplegenomes.RAST.CDS.1731 or Carnobacterium_maltaromaticum_A41_bc85__testmultiplegenomes.RAST.CDS.1733 or Carnobacterium_maltaromaticum_A41_bc85__testmultiplegenomes.RAST.CDS.1730

4. Phosphopantothenoylcysteine Decarboxylase (PPCDC), EC 4.1.1.36
   N-((R)-4-Phosphopantothenoyl)-L-cysteine + H+ -> CO2 + Pantetheine 4-phosphate  (cytosol)
   Genes: Carnobacterium_maltaromaticum_A41_bc85__testmultiplegenomes.RAST.CDS.1731 or Carnobacterium_maltaromaticum_A41_bc85__testmultiplegenomes.RAST.CDS.1730 or Carnobacterium_maltaromaticum_A41_bc85__testmultiplegenomes.RAST.CDS.1733 or Carnobacterium_maltaromaticum_A41_bc85__testmultiplegenomes.RAST.CDS.1732

5. Phosphopantetheine Adenylyltransferase (Ec 2.7.7.3) (PTPAT)
   ATP + H+ + Pantetheine 4-phosphate -> Dephospho-CoA + Diphosphate  (cytosol)
   Genes: Carnobacterium_maltaromaticum_A41_bc85__testmultiplegenomes.RAST.CDS.1646 or Carnobacterium_maltaromaticum_A41_bc85__testmultiplegenomes.RAST.CDS.1645

6. Dephospho Coenzyme A Kinase (DPCOAK), EC 2.7.1.24
   ATP + Dephospho-CoA -> ADP + CoA + H+  (cytosol)
   Genes: Carnobacterium_maltaromaticum_A41_bc85__testmultiplegenomes.RAST.CDS.1356

7. ATP:Pantothenate 4-Phosphotransferase (r0578)
   ATP + pantetheine <-> ADP + H+ + Pantetheine 4-phosphate  (cytosol)
   Genes: Carnobacterium_maltaromaticum_A41_bc85__testmultiplegenomes.RAST.CDS.3339

8. (R)-4-Phosphopantothenate:L-Cysteine Ligase Ec:6.3.2.5 (r0671)
   D-4-Phosphopantothenate + CTP + L-cysteine -> N-((R)-4-Phosphopantothenoyl)-L-cysteine + CMP + H+ + Diphosphate  (cytosol)
   Genes: Carnobacterium_maltaromaticum_A41_bc85__testmultiplegenomes.RAST.CDS.1732 or Carnobacterium_maltaromaticum_A41_bc85__testmultiplegenomes.RAST.CDS.1731 or Carnobacterium_maltaromaticum_A41_bc85__testmultiplegenomes.RAST.CDS.1730 or Carnobacterium_maltaromaticum_A41_bc85__testmultiplegenomes.RAST.CDS.1733